AGORA2 Enterococcus faecium E1904: Pentose and glucuronate interconversions
Organism: Enterococcus faecium E1904
11 reactions and 13 genes.

1. L-arabinitol:NADP oxidoreductase (ABTOXy), EC 1.1.1.21
   L-arabinitol + NADP+ <-> L-arabinose + H+ + NADPH  (cytosol)
   Genes: OK7_RS09685
   MetaNetX MNXR757

2. L-arabinose isomerase (ARAI), EC 5.3.1.4
   L-arabinose <-> L-Ribulose  (cytosol)
   Genes: OK7_RS20495
   MetaNetX MNXR5440

3. glucuronate isomerase (D-glucuronate) (GUI1), EC 5.3.1.12
   D-glucuronate <-> D-Fructuronate  (cytosol)
   Genes: OK7_RS10645
   MetaNetX MNXR2849

4. Mannonate oxidoreductase (MANAO), EC 1.1.1.57
   D-Mannonate + NAD+ <-> D-Fructuronate + H+ + NADH  (cytosol)
   Genes: OK7_RS07795
   MetaNetX MNXR3421

5. glucuronate isomerase (D-galacturonate) (GUI2), EC 5.3.1.12
   D-Galacturonate <-> D-Tagaturonate  (cytosol)
   Genes: OK7_RS10645
   MetaNetX MNXR84894

6. tagaturonate reductase (TAGURr), EC 1.1.1.58
   D-Altronate + NAD+ <-> H+ + NADH + D-Tagaturonate  (cytosol)
   Genes: OK7_RS10635
   MetaNetX MNXR4977

7. D-mannonate hydrolyase (MNNH), EC 4.2.1.8
   D-Mannonate -> 2-Dehydro-3-deoxy-D-gluconate + H2O  (cytosol)
   Genes: OK7_RS07800 or OK7_RS07540
   MetaNetX MNXR3617

8. L-ribulose-5-phosphate 3-epimerase (RB5PE), EC 5.1.3.22, 5.-.-.-
   L-Ribulose 5-phosphate <-> L-Xylulose 5-phosphate  (cytosol)
   Genes: 1138915.3.1593_38.peg or 1138915.3.2932_38.peg
   MetaNetX MNXR5347

9. L-ribulose-phosphate 4-epimerase (RBP4E), EC 5.1.3.4
   L-Ribulose 5-phosphate <-> D-xylulose 5-phosphate(2-)  (cytosol)
   Genes: OK7_RS09880 or OK7_RS20490
   MetaNetX MNXR4588

10. UDPglucoseNAD+ oxidoreductase (UDPGDr), EC 1.1.1.22
   H2O + 2 NAD+ + UDPglucose <-> 3 H+ + 2 NADH + UDP-D-glucuronate  (cytosol)
   Genes: OK7_RS23020
   MetaNetX MNXR70030

11. xylose isomerase (XYLI1), EC 5.3.1.5
   aldehydo-D-xylose <-> D-xylulose  (cytosol)
   Genes: OK7_RS17975
   MetaNetX MNXR93714

Genes: OK7_RS09685, OK7_RS20495, OK7_RS10645, OK7_RS07795, OK7_RS07800, OK7_RS07540, 1138915.3.1593_38.peg, 1138915.3.2932_38.peg, OK7_RS09880, OK7_RS20490, OK7_RS10635, OK7_RS23020, OK7_RS17975